One subsystem of 203.100 (emmamglass/PATHGENN), a genome-scale metabolic model of Campylobacter rectus: 3 reactions and 1 gene.
The model file names no subsystems; reactions are grouped by the subsystem or pathway that their identifiers have in BiGG, VMH, KEGG or MetaCyc, so a group may be only a fragment of its pathway.
Identifiers like mrs:Murru_2698 are KEGG genes, often of other species, which seem to stand in for this genome's matching genes.

- Trinitrotoluene + 2 NADPH + 2 H+ <=> 4-Hydroxylamino-2,6-dinitrotoluene + H2O + 2 NADP in the cytosol. rxn07804 (EC 1.-.-.-), encoded by mrs:Murru_2698.
- 2 NADH + 2 H+ + Trinitrotoluene <=> H2O + 2 NAD + 4-Hydroxylamino-2,6-dinitrotoluene in the cytosol. rxn07807 (EC 1.-.-.-), encoded by mrs:Murru_2698.
- 2 NADH + 2 H+ + Trinitrotoluene <=> 2-Hydroxylamino-4,6-dinitrotoluene + H2O + 2 NAD in the cytosol. rxn07832 (EC 1.-.-.-), encoded by mrs:Murru_2698.

Subsystem: Nitrotoluene degradation